Sulfur cycle - Mycobacteroides saopaulense
KEGG pathway msao01320
Organism: Mycobacteroides saopaulense (Prokaryotes > Bacteria > Actinomycetota > Mycobacteroides)
Derived from the reference map by orthology, which does not show that the pathway is active here.
Class: Pathway map

Sulfur is one of the six most common chemical elements CHNOPS that constitute living organisms. This map shows a biogeochemical cycle of sulfur compounds and how different microorganisms are responsible for chemical transformations under different environments including atmospheric, hydrospheric and lithospheric environments. Details of chemical reactions and responsible enzymes are shown in map00920 for Sulfur metabolism. Here chemical transformations are represented by KEGG modules, including sulfur reduction from elemental sulfur to hydrogen sulfide by sulfur-reducing bacteria and archaea, sulfide oxidation from hydrogen sulfide to elemental sulfur by sulfur-oxidizing phototrophs, sulfur oxidataion from thiosulfate to sulfate by sulfur-oxidizing chemotrophs, dissimilatory sulfate reduction by sulfate-reducing bacteria and archaea, and assimilatory sulfate reduction by both prokaryotes and eukaryotes excluding animals.

Assimilatory sulfate reduction, sulfate => H2S (module M00176, complete in this genome)
1. Sulfate => Adenylyl sulfate. ATP + Sulfate <=> Diphosphate + Adenylyl sulfate (R00529, EC 2.7.7.4). Catalysed by bifunctional enzyme CysN/CysC: MYCSP_06925, MYCSP_19575; sulfate adenylyltransferase subunit 1: MYCSP_07535; sulfate adenylyltransferase subunit 2: MYCSP_06930, MYCSP_07540, MYCSP_19570.
2. Adenylyl sulfate => 3'-Phosphoadenylyl sulfate. ATP + Adenylyl sulfate <=> ADP + 3'-Phosphoadenylyl sulfate (R00509, EC 2.7.1.25). Catalysed by bifunctional enzyme CysN/CysC: MYCSP_06925, MYCSP_19575.
3. 3'-Phosphoadenylyl sulfate => Sulfite. Thioredoxin + 3'-Phosphoadenylyl sulfate <=> Thioredoxin disulfide + Sulfite + Adenosine 3',5'-bisphosphate (R02021, EC 1.8.4.8). Catalysed by phosphoadenosine phosphosulfate reductase: MYCSP_07545.
4. Sulfite => Hydrogen sulfide. Hydrogen sulfide + 3 NADP+ + 3 H2O <=> Sulfite + 3 NADPH + 3 H+ (R00858, EC 1.8.1.2). Catalysed by sulfite reductase (NADPH) flavoprotein alpha-component: MYCSP_10510, MYCSP_10545, MYCSP_10795. Alternatively: Hydrogen sulfide + 6 Oxidized ferredoxin + 3 H2O <=> Sulfite + 6 Reduced ferredoxin + 6 H+ (R00859, EC 1.8.7.1). Catalysed by sulfite reductase (ferredoxin): MYCSP_07550.

Further reactions
- Hydrogen sulfide => L-Cysteine. O-Acetyl-L-serine + Hydrogen sulfide <=> L-Cysteine + Acetate (R00897, EC 2.5.1.47). Catalysed by cysteine synthase: MYCSP_01815.

Modules complete in this genome
- Assimilatory sulfate reduction, sulfate => H2S (M00176)
